Benzoate degradation in Escherichia coli DEC4E
Subsystem of AGORA2 Escherichia coli DEC4E, a genome-scale metabolic model of Escherichia coli DEC4E, version 2.01. It holds 3 reactions and 2 genes.

- CoA + 3-Oxoadipyl-CoA → Acetyl-CoA + Succinyl-CoA in the cytosol. 3-oxoadipyl-CoA thiolase (EC 2.3.1.174), no gene assigned.
- cis-1,2-dihydroxycyclohexa-3,5-diene-1-carboxylate + NAD+ → Catechol + CO2 + H+ + NADH in the cytosol. 1,2-dihydrodihydroxybenzoate dehydrogenase (EC 1.3.1.25), encoded by WP_000347633.1.
- Benzoylformate + H+ ⇌ Benzaldehyde + CO2 in the cytosol. benzoylformate carboxy-lyase, encoded by BC73_RS13520.

Genes: WP_000347633.1, BC73_RS13520